Cardiolipin Biosynthesis CL(10:0/i-13:0/a-15:0/21:0) (SMP0180813)

Organism: Homo sapiens
Category: Metabolite Pathway / Metabolic

Description
Cardiolipin (CL) is an important component of the inner mitochondrial membrane where it constitutes about 20% of the total lipid composition. It is essential for the optimal function of numerous enzymes that are involved in mitochondrial energy metabolism (Wikipedia). Cardiolipin biosynthesis occurs mainly in the mitochondria, but there also exists an alternative synthesis route for CDP-diacylglycerol that takes place in the endoplasmic reticulum. This second route may supplement this pathway. All membrane-localized enzymes are coloured dark green in the image. First, dihydroxyacetone phosphate (or glycerone phosphate) from glycolysis is used by the cytosolic enzyme glycerol-3-phosphate dehydrogenase [NAD(+)] to synthesize sn-glycerol 3-phosphate. Second, the mitochondrial outer membrane enzyme glycerol-3-phosphate acyltransferase esterifies an acyl-group to the sn-1 position of sn-glycerol 3-phosphate to form 1-acyl-sn-glycerol 3-phosphate (lysophosphatidic acid or LPA). Third, the enzyme 1-acyl-sn-glycerol-3-phosphate acyltransferase converts LPA into phosphatidic acid (PA or 1,2-diacyl-sn-glycerol 3-phosphate) by esterifying an acyl-group to the sn-2 position of the glycerol backbone. PA is then transferred to the inner mitochondrial membrane to continue cardiolipin synthesis. Fourth, magnesium-dependent phosphatidate cytidylyltransferase catalyzes the conversion of PA into CDP-diacylglycerol. Fifth, CDP-diacylglycerol--glycerol-3-phosphate 3-phosphatidyltransferase synthesizes phosphatidylglycerophosphate (PGP). Sixth, phosphatidylglycerophosphatase and protein-tyrosine phosphatase dephosphorylates PGP to form phosphatidylglycerol (PG). Last, cardiolipin synthase catalyzes the synthesis of cardiolipin by transferring a phosphatidyl group from a second CDP-diacylglycerol to PG. It requires a divalent metal cation cofactor.

Reactions among these elements
1. Dihydroxyacetone phosphate + NADH => Glycerol 3-phosphate + NAD; catalyst: Glycerol-3-phosphate dehydrogenase [NAD(+)], cytoplasmic (GPD1)
2. Decanoyl-CoA + Glycerol 3-phosphate => Coenzyme A + LysoPA(10:0/0:0); catalyst: Glycerol-3-phosphate acyltransferase (GPAM), glycerol-3-phosphate acyltransferase
3. LysoPA(10:0/0:0) + Isotridecanoyl-CoA => Coenzyme A + PA(10:0/i-13:0); catalyst: 1-Acyl-sn-glycerol-3-phosphate acyltransferase epsilon

Proteins
Glycerol-3-phosphate dehydrogenase [NAD(+)], cytoplasmic (GPD1, P21695); 1-Acyl-sn-glycerol-3-phosphate acyltransferase epsilon (AGPAT5, Q9NUQ2); Phosphatidate cytidylyltransferase 2 (CDS2, O95674); CDP-diacylglycerol--glycerol-3-phosphate 3-phosphatidyltransferase, mitochondrial (PGS1, Q32NB8); Phosphatidylglycerophosphatase and protein-tyrosine phosphatase 1 (PTPMT1, Q8WUK0); Cardiolipin synthase (CRLS1, Q9UJA2); Glycerol-3-phosphate acyltransferase

Genes in the diagram
GPAM

Metabolites
Coenzyme A; Cytidine monophosphate; Cytidine triphosphate; Decanoyl-CoA; Dihydroxyacetone phosphate; Glycerol 3-phosphate; Hydrogen Ion; Isotridecanoyl-CoA; LysoPA(10:0/0:0); NAD; NADH; PA(10:0/i-13:0); PG(16:0/16:0); Phosphate; Pyrophosphate; Water

References
PMID 16678169, PMID 21173190, PMID 22409430, PMID 16460752, PMID 24549054, PMID 7772607, PMID 14702039, PMID 17974005